Reactions with no subsystem in Cupriavidus necator (strain ATCC 17699 / H16 / DSM 428 / Stanier 337) (part 5 of 8)
Subsystem of Path2Models BMID000000141247, a genome-scale metabolic model of Cupriavidus necator (strain ATCC 17699 / H16 / DSM 428 / Stanier 337). It holds 953 reactions and 1140 genes.

484. Gallate:oxygen 3,4-oxidoreductase (decyclizing) (MNXR15353_i), EC 1.13.11.-, 1.13.11.3
   H(+) + 2-oxo-2H-pyran-4,6-dicarboxylate + H2O ⇌ dioxygen + gallate  (intracellular)
   Genes: MetaCyc_GJUJ_4502_MONOMER or MetaCyc_GJUJ_5499_MONOMER or MetaCyc_GJUJ_5990_MONOMER or MetaCyc_GJUJ_5991_MONOMER

485. L-phenylalanine,tetrahydrobiopterin:oxygen oxidoreductase(4-hydroxylating) (MNXR4244_i), EC 1.14.16.1
   5,6,7,8-tetrahydrobiopterin + dioxygen + L-phenylalanine ⇌ 4a-hydroxytetrahydrobiopterin + L-tyrosine zwitterion  (intracellular)
   Genes: MetaCyc_GJUJ_3642_MONOMER

486. R07465 (MNXR17319_i)
   2-iminoacetate + C15815 + L-tyrosine zwitterion ⇌ 4-methyl-5-(2-phosphonatooxyethyl)thiazole(2-)  (intracellular)
   Genes: H16_A0238

487. R07464 (MNXR17318_i)
   4-methyl-5-(2-phosphonatooxyethyl)thiazole(2-) ⇌ C15815 + 1-deoxy-D-xylulose 5-phosphate(2-) + L-tyrosine zwitterion  (intracellular)
   Genes: H16_A0238

488. MNXR24802_i, EC 2.8.1.10
   2-iminoacetate + 1-deoxy-D-xylulose 5-phosphate(2-) + a thiocarboxy-adenylated-[ThiS-Protein] ⇌ a ThiS sulfur-carrier protein + 2 H2O + (R,Z)- 2-(2-carboxy-4-methylthiazol-5(2H)-ylidene)ethyl phosphate  (intracellular)
   Genes: MetaCyc_GJUJ_238_MONOMER

489. MNXR21314_i, EC 1.13.11.2
   H(+) + 2-hydroxy-6-oxohepta-2,4-dienoate ⇌ 3-methylcatechol + dioxygen  (intracellular)
   Genes: MetaCyc_GJUJ_4253_MONOMER

490. MNXR63548_i, EC 1.14.14.9
   H(+) + H2O + (3,4-dihydroxyphenyl)acetate + FAD ⇌ H(+) + FADH2 + dioxygen + 4-hydroxyphenylacetate  (intracellular)
   Genes: MetaCyc_GJUJ_4203_MONOMER

491. 6-Chlorobenzene-1,2,4-triol:oxygen 7S,8S-oxidoreductase (MNXR15940_i)
   2 H(+) + 2-chloromaleylacetate ⇌ dioxygen + 6-chlorohydroxyquinol  (intracellular)
   Genes: MetaCyc_GJUJ_4674_MONOMER

492. MNXR20142_i, EC 1.4.3.2
   H(+) + H2O + dioxygen + L-argininium(1+) ⇌ H(+) + 5-guanidino-2-oxopentanoate + NH4(+) + hydrogen peroxide  (intracellular)
   Genes: MetaCyc_GJUJ_844_MONOMER or MetaCyc_GJUJ_855_MONOMER

493. L-Amino-acid:oxygen oxidoreductase (deaminating) (MNXR13332_i), EC 1.4.3.1, 1.4.3.11, 1.4.3.2, 1.4.3.3, 1.4.3.7
   H2O + an L-amino acid + dioxygen ⇌ NH4(+) + hydrogen peroxide + a 2-oxocarboxylate  (intracellular)
   Genes: MetaCyc_GJUJ_844_MONOMER or MetaCyc_GJUJ_855_MONOMER

494. MNXR55115_i, EC 3.5.1.6
   H(+) + H(+) + 3-ureido-isobutyrate + H2O ⇌ CO(2) + NH4(+) + (R)-3-aminoisobutyric acid zwitterion  (intracellular)

495. MNXR24531_i, EC 2.3.1.41
   CoA + CO(2) + a 3-oxo-behenoyl-[acp] ⇌ icosanoyl-CoA(4-) + a malonyl-[acp]  (intracellular)
   Genes: MetaCyc_GJUJ_5370_MONOMER or MetaCyc_GJUJ_2532_MONOMER or MetaCyc_GJUJ_2536_MONOMER

496. MNXR64045_i, EC 2.3.1.41
   a cis-delta5-C24:1-[acp] + a malonyl-[acp] ⇌ a cis-delta7-3-oxo-C26:1-[acp] + CO(2) + holo-[acyl-carrier protein]  (intracellular)
   Genes: MetaCyc_GJUJ_5370_MONOMER or MetaCyc_GJUJ_2532_MONOMER or MetaCyc_GJUJ_2536_MONOMER

497. MNXR64052_i, EC 1.1.1.100
   H(+) + a cis-delta7-3-oxo-C26:1-[acp] + NADPH ⇌ a cis-delta7-3-hydroxyC26:1-[acp] + NADP(+)  (intracellular)
   Genes: MetaCyc_GJUJ_4071_MONOMER or MetaCyc_GJUJ_4094_MONOMER or MetaCyc_GJUJ_4781_MONOMER or MetaCyc_GJUJ_5372_MONOMER or MetaCyc_GJUJ_5534_MONOMER or MetaCyc_GJUJ_5604_MONOMER or MetaCyc_GJUJ_6196_MONOMER or MetaCyc_GJUJ_6210_MONOMER or MetaCyc_GJUJ_742_MONOMER or MetaCyc_GJUJ_1284_MONOMER or MetaCyc_GJUJ_2534_MONOMER

498. S-(hydroxymethyl)glutathione:NADP+ oxidoreductase (MNXR8605_i), EC 1.1.1.284
   H(+) + NADPH + S-formylglutathionate(1-) ⇌ S-(hydroxymethyl)glutathione(1-) + NADP(+)  (intracellular)
   Genes: MetaCyc_GJUJ_4901_MONOMER

499. RXN0-300
   D-glycerate + NADP(+) ⇌ H(+) + 3-hydroxypyruvate + NADPH  (intracellular)
   Genes: MetaCyc_GJUJ_2100_MONOMER or MetaCyc_GJUJ_3565_MONOMER

500. 2-dehydro-D-gluconate:NADP+ 2-oxidoreductase (MNXR1609_i), EC 1.1.1.274
   H(+) + NADPH + 2,5-didehydro-D-gluconate ⇌ NADP(+) + 2-dehydro-D-gluconate  (intracellular)
   Genes: MetaCyc_GJUJ_5862_MONOMER

501. MNXR26735_i, EC 1.1.1.-
   H(+) + 2-dehydro-L-idonate + NADPH ⇌ L-idonate + NADP(+)  (intracellular)

502. MNXR6719_i, EC 1.1.1.128, 1.1.1.264
   H(+) + NADPH + 5-dehydro-D-gluconate ⇌ L-idonate + NADP(+)  (intracellular)

503. MNXR11371_i, EC 1.1.1.274
   H(+) + ethyl-2-methylacetoacetate + NADPH ⇌ ethyl-(2R)-methyl-(3S)-hydroxybutanoate + NADP(+)  (intracellular)
   Genes: MetaCyc_GJUJ_5862_MONOMER

504. 2-dehydro-L-idonate:NADP+ 5-oxidoreductase (MNXR11289_i), EC 1.1.1.-, 1.1.1.274
   H(+) + NADPH + 2,5-didehydro-D-gluconate ⇌ 2-dehydro-L-idonate + NADP(+)  (intracellular)

505. 5-dehydro-D-gluconate:NADP+ 2-oxidoreductase (MNXR10005_i), EC 1.1.1.-, 1.1.1.215
   H(+) + NADPH + 2,5-didehydro-D-gluconate ⇌ NADP(+) + 5-dehydro-D-gluconate  (intracellular)
   Genes: MetaCyc_GJUJ_5513_MONOMER

506. MNXR49847_i, EC 1.6.5.10
   H(+) + an electron-transfer-related quinone + NADPH ⇌ NADP(+) + an electron-transfer-related quinol  (intracellular)
   Genes: MetaCyc_GJUJ_5434_MONOMER or MetaCyc_GJUJ_5496_MONOMER

507. MNXR49244_i, EC 1.1.5.-
   pyruvate + an electron-transfer-related quinol ⇌ an electron-transfer-related quinone + (R)-lactate  (intracellular)

508. MNXR49865_i, EC 1.1.5.3
   glycerone phosphate + an electron-transfer-related quinol ⇌ an electron-transfer-related quinone + sn-glycerol 3-phosphate(2-)  (intracellular)
   Genes: MetaCyc_GJUJ_4904_MONOMER or MetaCyc_GJUJ_2475_MONOMER

509. MNXR55516_i, EC 1.1.5.3, 1.1.99.5
   Ubiquinone-8 + sn-glycerol 3-phosphate(2-) ⇌ ubiquinol-8 + glycerone phosphate  (intracellular)
   Genes: MetaCyc_GJUJ_4904_MONOMER or MetaCyc_GJUJ_2475_MONOMER

510. MNXR63856_i
   sn-glycerol 1-phosphate(2-) + a diacylglycerol prolipoprotein ⇌ a prolipoprotein + sn-glycerol 3-phosphate(2-)  (intracellular)
   Genes: MetaCyc_GJUJ_2949_MONOMER

511. MNXR61799_i, EC 3.4.23.36
   a prolipoprotein + H2O ⇌ a cleaved lipoprotein signal peptide + lipoprotein  (intracellular)
   Genes: MetaCyc_GJUJ_3011_MONOMER

512. acyl-ACP:sn-glycerol-3-phosphate 1-O-acyltransferase (MNXR61130_i), EC 2.3.1.15
   sn-glycerol 3-phosphate(2-) + acyl-[acyl-carrier protein] ⇌ 1-acyl-sn-glycerol 3-phosphate + holo-[acyl-carrier protein]  (intracellular)
   Genes: MetaCyc_GJUJ_587_MONOMER or MetaCyc_GJUJ_2537_MONOMER

513. MNXR63931_i, EC 2.3.1.51
   a 1,2-diacylglycerol-3-phosphate + holo-[acyl-carrier protein] ⇌ 1-acyl-sn-glycerol 3-phosphate + a 2,3,4-saturated fatty acyl-[acp]  (intracellular)
   Genes: MetaCyc_GJUJ_2057_MONOMER or MetaCyc_GJUJ_519_MONOMER or MetaCyc_GJUJ_2875_MONOMER

514. acyl-ACP:1-acyl-sn-glycerol-3-phosphate 2-O-acyltransferase (MNXR61131_i), EC 2.3.1.51
   a 1,2-diacylglycerol-3-phosphate + holo-[acyl-carrier protein] ⇌ 1-acyl-sn-glycerol 3-phosphate + acyl-[acyl-carrier protein]  (intracellular)
   Genes: MetaCyc_GJUJ_519_MONOMER or MetaCyc_GJUJ_2875_MONOMER

515. Acyl-[acyl-carrier protein]:NADP+ oxidoreductase (MNXR56664_i), EC 1.3.1.10, 1.3.1.39
   H(+) + a trans-2-enoyl-[acyl-carrier protein] + NADPH ⇌ NADP(+) + acyl-[acyl-carrier protein]  (intracellular)
   Genes: MetaCyc_GJUJ_6535_MONOMER or MetaCyc_GJUJ_5332_MONOMER or MetaCyc_GJUJ_2378_MONOMER

516. MNXR61508_i, EC 2.3.1.41
   CO(2) + a 3-oxoacyl-[acp] + holo-[acyl-carrier protein] ⇌ a malonyl-[acp] + acyl-[acyl-carrier protein]  (intracellular)
   Genes: MetaCyc_GJUJ_5370_MONOMER or MetaCyc_GJUJ_2532_MONOMER or MetaCyc_GJUJ_2536_MONOMER

517. MNXR64038_i, EC 2.3.1.41
   a cis-docos-3-enoyl-[acp] + a malonyl-[acp] ⇌ a cis-delta5-3-oxo-C24:1-[acp] + CO(2) + holo-[acyl-carrier protein]  (intracellular)
   Genes: MetaCyc_GJUJ_5370_MONOMER or MetaCyc_GJUJ_2532_MONOMER or MetaCyc_GJUJ_2536_MONOMER

518. MNXR64080_i, EC 1.1.1.100
   H(+) + a cis-delta5-3-oxo-C24:1-[acp] + NADPH ⇌ a cis-delta5-3-hydroxyC24:1-[acp] + NADP(+)  (intracellular)
   Genes: MetaCyc_GJUJ_4071_MONOMER or MetaCyc_GJUJ_4094_MONOMER or MetaCyc_GJUJ_4781_MONOMER or MetaCyc_GJUJ_5372_MONOMER or MetaCyc_GJUJ_5534_MONOMER or MetaCyc_GJUJ_5604_MONOMER or MetaCyc_GJUJ_6196_MONOMER or MetaCyc_GJUJ_6210_MONOMER or MetaCyc_GJUJ_742_MONOMER or MetaCyc_GJUJ_1284_MONOMER or MetaCyc_GJUJ_2534_MONOMER

519. Alditol:NADP+ 1-oxidoreductase (MNXR59407_i), EC 1.1.1.21
   H(+) + NADPH + an aldose ⇌ NADP(+) + polyol  (intracellular)
   Genes: MetaCyc_GJUJ_3150_MONOMER

520. MNXR63293_i, EC 1.2.1.-
   H2O + 3-ammoniopropanal + NADP(+) ⇌ 2 H(+) + beta-alanine zwitterion + NADPH  (intracellular)
   Genes: MetaCyc_GJUJ_3923_MONOMER or MetaCyc_GJUJ_4129_MONOMER or MetaCyc_GJUJ_4444_MONOMER or MetaCyc_GJUJ_4540_MONOMER or MetaCyc_GJUJ_5237_MONOMER or MetaCyc_GJUJ_5435_MONOMER or MetaCyc_GJUJ_5451_MONOMER or MetaCyc_GJUJ_5660_MONOMER or MetaCyc_GJUJ_6144_MONOMER or MetaCyc_GJUJ_232_MONOMER or MetaCyc_GJUJ_744_MONOMER or MetaCyc_GJUJ_1111_MONOMER or MetaCyc_GJUJ_1492_MONOMER

521. MNXR2525_i, EC 1.1.1.21
   H(+) + beta-D-galactose + NADPH ⇌ galactitol + NADP(+)  (intracellular)
   Genes: MetaCyc_GJUJ_3150_MONOMER

522. Hg:NADP+ oxidoreductase (MNXR7463_i), EC 1.16.1.1
   H(+) + mercury(0) + NADP(+) ⇌ Hg(2+) + NADPH  (intracellular)
   Genes: MetaCyc_GJUJ_5465_MONOMER

523. MNXR20754_i, EC 4.99.1.2
   H(+) + phenylmercury acetate ⇌ Hg(2+) + benzene + acetate  (intracellular)

524. O-acetyl-L-homoserine:methanethiol 3-amino-3-carboxypropyltransferase (MNXR585_i), EC 2.5.1.49, 4.2.99.10
   H(+) + acetate + L-methionine zwitterion ⇌ methanethiol + O-acetyl-L-homoserine zwitterion  (intracellular)
   Genes: MetaCyc_GJUJ_5929_MONOMER or MetaCyc_GJUJ_1310_MONOMER

525. MNXR20227_i, EC 3.1.2.16
   6 H2O + a [citrate-lyase] (acetyl form) ⇌ 6 acetate + a [citrate-lyase] (thiol form)  (intracellular)

526. MNXR19391_i, EC 2.3.1.49
   S-acetylphosphopantotheine(2-) + a [citrate-lyase] (thiol form) ⇌ D-pantetheine 4'-phosphate + a [citrate-lyase] (acetyl form)  (intracellular)

527. MNXR20224_i, EC 6.2.1.22
   acetate + ATP + a [citrate-lyase] (thiol form) ⇌ diphosphate(3-) + AMP + a [citrate-lyase] (acetyl form)  (intracellular)

528. MNXR20228_i, EC 4.1.3.34
   oxaloacetate + a [citrate-lyase] (acetyl form) ⇌ a [citrate-lyase] (citryl form)  (intracellular)
   Genes: MetaCyc_GJUJ_4063_MONOMER or MetaCyc_GJUJ_4387_MONOMER or MetaCyc_GJUJ_5813_MONOMER or MetaCyc_GJUJ_2602_MONOMER

529. MNXR20229_i, EC 2.8.3.10
   citrate + a [citrate-lyase] (acetyl form) ⇌ a [citrate-lyase] (citryl form) + acetate  (intracellular)
   Genes: MetaCyc_GJUJ_4063_MONOMER or MetaCyc_GJUJ_4387_MONOMER or MetaCyc_GJUJ_5813_MONOMER or MetaCyc_GJUJ_2602_MONOMER

530. MNXR55347_i, EC 6.2.1.3
   diphosphate(3-) + AMP + α-linolenoyl-CoA ⇌ CoA + ATP + alpha-linolenate  (intracellular)
   Genes: MetaCyc_GJUJ_4944_MONOMER or MetaCyc_GJUJ_5436_MONOMER or MetaCyc_GJUJ_285_MONOMER or MetaCyc_GJUJ_2044_MONOMER or MetaCyc_GJUJ_2118_MONOMER or MetaCyc_GJUJ_2713_MONOMER

531. MNXR24844_i, EC 2.7.7.72
   ATP + a tRNA precursor + 2 CTP(3-) ⇌ 3 diphosphate(3-) + a tRNA containing a 3' CCA end  (intracellular)
   Genes: MetaCyc_GJUJ_253_MONOMER

532. diphosphate phosphohydrolase (MNXR4373_i), EC 3.6.1.1
   H(+) + 2 phosphate ⇌ diphosphate(3-) + H2O  (intracellular)
   Genes: MetaCyc_GJUJ_745_MONOMER

533. MNXR63945_i, EC 3.1.7.2
   H(+) + diphosphate(3-) + GTP ⇌ H(+) + guanosine 3'-diphosphate 5'-triphosphate + H2O  (intracellular)
   Genes: MetaCyc_GJUJ_953_MONOMER

534. MNXR63860_i, EC 2.7.7.77
   H(+) + MoO2-molybdopterin cofactor + GTP ⇌ diphosphate(3-) + Mo(VI)-molybdopterin guanine dinucleotide  (intracellular)
   Genes: MetaCyc_GJUJ_5971_MONOMER or MetaCyc_GJUJ_2447_MONOMER

535. MNXR9934_i, EC 3.5.4.25, 3.6.1.-, 3.6.1.19, 3.6.1.55, 3.6.1.56
   H2O + 8-oxo-GTP ⇌ H(+) + diphosphate(3-) + 8-oxo-GMP  (intracellular)

536. biotin:CoA ligase (AMP-forming) (MNXR9721_i), EC 6.2.1.11
   diphosphate(3-) + AMP + biotinyl-CoA(4-) ⇌ CoA + ATP + biotin  (intracellular)
   Genes: MetaCyc_GJUJ_5456_MONOMER

537. MNXR20176_i, EC 6.3.4.15
   a biotinylated [BCCP monomer] + diphosphate(3-) + AMP ⇌ a [biotin-carboxyl-carrier protein monomer] + ATP + biotin  (intracellular)
   Genes: MetaCyc_GJUJ_135_MONOMER or MetaCyc_GJUJ_2910_MONOMER

538. MNXR63877_i
   ATP + octanoate + lipoylprotein ⇌ diphosphate(3-) + AMP + a [lipoyl-carrier protein] N6-octanoyl-L-lysine  (intracellular)

539. MNXR63990_i, EC 2.8.1.8
   2 5'-deoxyadenosine + 2 L-methionine zwitterion + a [lipoyl-carrier protein] N6-lipoyl-L-lysine ⇌ 2 S-adenosyl-L-methionine + a [lipoyl-carrier protein] N6-octanoyl-L-lysine + 2 hydrogen sulfide  (intracellular)
   Genes: MetaCyc_GJUJ_123_MONOMER

540. MNXR63989_i, EC 2.3.1.181
   an octanoyl-[acp] + lipoylprotein ⇌ a [lipoyl-carrier protein] N6-octanoyl-L-lysine + holo-[acyl-carrier protein]  (intracellular)
   Genes: MetaCyc_GJUJ_122_MONOMER

541. MNXR64034_i, EC 2.3.1.41
   a cis-delta11-C30:1-[acp] + a malonyl-[acp] ⇌ a cis-delta13-3-oxo-C32:1-[acp] + CO(2) + holo-[acyl-carrier protein]  (intracellular)
   Genes: MetaCyc_GJUJ_5370_MONOMER or MetaCyc_GJUJ_2532_MONOMER or MetaCyc_GJUJ_2536_MONOMER

542. MNXR64039_i, EC 1.1.1.100
   H(+) + a cis-delta13-3-oxo-C32:1-[acp] + NADPH ⇌ a cis-delta13-3-hydroxyC32:1-[acp] + NADP(+)  (intracellular)
   Genes: MetaCyc_GJUJ_4071_MONOMER or MetaCyc_GJUJ_4094_MONOMER or MetaCyc_GJUJ_4781_MONOMER or MetaCyc_GJUJ_5372_MONOMER or MetaCyc_GJUJ_5534_MONOMER or MetaCyc_GJUJ_5604_MONOMER or MetaCyc_GJUJ_6196_MONOMER or MetaCyc_GJUJ_6210_MONOMER or MetaCyc_GJUJ_742_MONOMER or MetaCyc_GJUJ_1284_MONOMER or MetaCyc_GJUJ_2534_MONOMER

543. MNXR9994_i, EC 1.1.1.201
   H(+) + 3alpha,12alpha-dihydroxy-7-oxo-5beta-cholanate + NADPH ⇌ 7-epicholate + NADP(+)  (intracellular)

544. 12beta-hydroxysteroid:NADP+ 12-oxidoreductase (MNXR6898_i), EC 1.1.1.238
   H(+) + 3alpha,7alpha-dihydroxy-12-oxo-5beta-cholanate + NADPH ⇌ 3alpha,7alpha,12beta-trihydroxy-5beta-cholanate + NADP(+)  (intracellular)

545. 3alpha,7alpha,12alpha-trihydroxy-5beta-cholanate:NADP+ 12-oxidoreductase (MNXR7088_i), EC 1.1.1.176
   H(+) + 3alpha,7alpha-dihydroxy-12-oxo-5beta-cholanate + NADPH ⇌ cholate + NADP(+)  (intracellular)

546. 3alpha,7alpha,12alpha-Trihydroxy-5beta-cholanate:NAD+ 7-oxidoreductase (MNXR6858_i), EC 1.1.1.159
   H(+) + NADH(2-) + 3alpha,12alpha-dihydroxy-7-oxo-5beta-cholanate ⇌ cholate + NAD(+)  (intracellular)
   Genes: MetaCyc_GJUJ_4355_MONOMER

547. MNXR21502_i, EC 1.1.1.-
   H(+) + NADH(2-) + 3-dehydrocholate ⇌ cholate + NAD(+)  (intracellular)

548. RXN-13408
   (S)-malate + NAD(+) ⇌ H(+) + oxaloacetate + NADH(2-)  (intracellular)
   Genes: MetaCyc_GJUJ_4044_MONOMER or MetaCyc_GJUJ_2601_MONOMER

549. MNXR21503_i
   H(+) + NADH(2-) + 3-dehydrocholate ⇌ isocholate + NAD(+)  (intracellular)

550. MNXR21743_i, EC 1.1.1.15
   H(+) + NADH(2-) + D-psicose ⇌ D-altritol + NAD(+)  (intracellular)
   Genes: MetaCyc_GJUJ_1906_MONOMER

551. MNXR4977_i, EC 1.1.1.58
   H(+) + NADH(2-) + D-tagaturonate ⇌ D-altronate + NAD(+)  (intracellular)

552. L-Glucitol:NAD+ 2-oxidoreductase (MNXR18205_i), EC 1.1.1.15
   H(+) + NADH(2-) + L-fructofuranose ⇌ L-glucitol + NAD(+)  (intracellular)
   Genes: MetaCyc_GJUJ_1906_MONOMER

553. MNXR62092_i
   H(+) + NADH(2-) + 3-oxo-3-phenylpropionyl-CoA ⇌ 3-hydroxy-3-phenylpropionyl-CoA + NAD(+)  (intracellular)

554. MNXR22491_i
   H2O + (E)-cinnamoyl-CoA(4-) ⇌ 3-hydroxy-3-phenylpropionyl-CoA  (intracellular)

555. MNXR22914_i, EC 1.1.1.1
   H(+) + NADH(2-) + 3-methylthiopropanal ⇌ 3-methylthiopropanol + NAD(+)  (intracellular)
   Genes: MetaCyc_GJUJ_4224_MONOMER or MetaCyc_GJUJ_5137_MONOMER or MetaCyc_GJUJ_5402_MONOMER or MetaCyc_GJUJ_5445_MONOMER or MetaCyc_GJUJ_6170_MONOMER or MetaCyc_GJUJ_756_MONOMER or MetaCyc_GJUJ_3294_MONOMER or MetaCyc_GJUJ_3465_MONOMER

556. MNXR20330_i, EC 1.3.1.9
   H(+) + NADH(2-) + a trans-2-enoyl-[acyl-carrier protein] ⇌ a 2,3,4-saturated fatty acyl-[acp] + NAD(+)  (intracellular)
   Genes: MetaCyc_GJUJ_6535_MONOMER

557. MNXR20331_i, EC 1.3.1.10
   H(+) + a trans-2-enoyl-[acyl-carrier protein] + NADPH ⇌ NADP(+) + a 2,3,4-saturated fatty acyl-[acp]  (intracellular)
   Genes: MetaCyc_GJUJ_5332_MONOMER or MetaCyc_GJUJ_2378_MONOMER

558. MNXR36837_i, EC 2.3.1.41
   CO(2) + a 3-oxoacyl-[acp] + holo-[acyl-carrier protein] ⇌ a 2,3,4-saturated fatty acyl-[acp] + a malonyl-[acp]  (intracellular)
   Genes: MetaCyc_GJUJ_5370_MONOMER or MetaCyc_GJUJ_2532_MONOMER or MetaCyc_GJUJ_2536_MONOMER

559. MNXR64033_i, EC 2.3.1.41
   a cis-delta7-C26:1-[acp] + a malonyl-[acp] ⇌ a cis-delta9-3-oxo-C28:1-[acp] + CO(2) + holo-[acyl-carrier protein]  (intracellular)
   Genes: MetaCyc_GJUJ_5370_MONOMER or MetaCyc_GJUJ_2532_MONOMER or MetaCyc_GJUJ_2536_MONOMER

560. MNXR64035_i, EC 1.1.1.100
   H(+) + a cis-delta9-3-oxo-C28:1-[acp] + NADPH ⇌ a cis-delta9-3-hydroxyC28:1-[acp] + NADP(+)  (intracellular)
   Genes: MetaCyc_GJUJ_4071_MONOMER or MetaCyc_GJUJ_4094_MONOMER or MetaCyc_GJUJ_4781_MONOMER or MetaCyc_GJUJ_5372_MONOMER or MetaCyc_GJUJ_5534_MONOMER or MetaCyc_GJUJ_5604_MONOMER or MetaCyc_GJUJ_6196_MONOMER or MetaCyc_GJUJ_6210_MONOMER or MetaCyc_GJUJ_742_MONOMER or MetaCyc_GJUJ_1284_MONOMER or MetaCyc_GJUJ_2534_MONOMER

561. MNXR62894_i, EC 1.1.1.36
   H(+) + 3-oxo-fatty acyl-CoA(4-) + NADPH ⇌ NADP(+) + a (3R)-3-hydroxyacyl-CoA  (intracellular)
   Genes: MetaCyc_GJUJ_1436_MONOMER or MetaCyc_GJUJ_1970_MONOMER or MetaCyc_GJUJ_2139_MONOMER

562. MNXR22956_i, EC 4.2.1.17
   a cis-2-enoyl-CoA + H2O ⇌ a (3R)-3-hydroxyacyl-CoA  (intracellular)
   Genes: MetaCyc_GJUJ_4075_MONOMER or MetaCyc_GJUJ_4091_MONOMER or MetaCyc_GJUJ_4098_MONOMER or MetaCyc_GJUJ_4111_MONOMER or MetaCyc_GJUJ_4127_MONOMER or MetaCyc_GJUJ_4128_MONOMER or MetaCyc_GJUJ_4364_MONOMER or MetaCyc_GJUJ_4366_MONOMER or MetaCyc_GJUJ_4405_MONOMER or MetaCyc_GJUJ_4431_MONOMER or MetaCyc_GJUJ_4463_MONOMER or MetaCyc_GJUJ_4555_MONOMER or MetaCyc_GJUJ_4622_MONOMER or MetaCyc_GJUJ_4693_MONOMER or MetaCyc_GJUJ_4894_MONOMER or MetaCyc_GJUJ_4895_MONOMER or MetaCyc_GJUJ_5051_MONOMER or MetaCyc_GJUJ_5143_MONOMER or MetaCyc_GJUJ_5438_MONOMER or MetaCyc_GJUJ_5441_MONOMER or MetaCyc_GJUJ_5442_MONOMER or MetaCyc_GJUJ_5473_MONOMER or MetaCyc_GJUJ_5605_MONOMER or MetaCyc_GJUJ_5614_MONOMER or MetaCyc_GJUJ_5856_MONOMER or MetaCyc_GJUJ_6178_MONOMER or MetaCyc_GJUJ_6234_MONOMER or MetaCyc_GJUJ_100_MONOMER or MetaCyc_GJUJ_142_MONOMER or MetaCyc_GJUJ_179_MONOMER or MetaCyc_GJUJ_461_MONOMER or MetaCyc_GJUJ_464_MONOMER or MetaCyc_GJUJ_809_MONOMER or MetaCyc_GJUJ_864_MONOMER or MetaCyc_GJUJ_872_MONOMER or MetaCyc_GJUJ_1098_MONOMER or MetaCyc_GJUJ_1407_MONOMER or MetaCyc_GJUJ_1692_MONOMER or MetaCyc_GJUJ_1708_MONOMER or MetaCyc_GJUJ_1711_MONOMER or MetaCyc_GJUJ_1803_MONOMER or MetaCyc_GJUJ_1854_MONOMER or MetaCyc_GJUJ_1858_MONOMER or MetaCyc_GJUJ_2106_MONOMER or MetaCyc_GJUJ_2226_MONOMER or MetaCyc_GJUJ_2259_MONOMER or MetaCyc_GJUJ_2426_MONOMER or MetaCyc_GJUJ_2943_MONOMER or MetaCyc_GJUJ_3165_MONOMER or MetaCyc_GJUJ_3271_MONOMER or MetaCyc_GJUJ_3275_MONOMER or MetaCyc_GJUJ_3557_MONOMER or MetaCyc_GJUJ_3558_MONOMER

563. MNXR62624_i, EC 1.1.1.36
   H(+) + β-ketovaleryl-CoA + NADPH ⇌ (R)-3-hydroxyvaleryl-CoA + NADP(+)  (intracellular)
   Genes: MetaCyc_GJUJ_1436_MONOMER or MetaCyc_GJUJ_1970_MONOMER or MetaCyc_GJUJ_2139_MONOMER

564. MNXR64011_i, EC 1.1.1.100
   H(+) + a cis,cis-delta13,31-3-oxo-C50:2-[acp] + NADPH ⇌ a cis,cis-delta13,31-3-hydroxy C50:2-[acp] + NADP(+)  (intracellular)
   Genes: MetaCyc_GJUJ_4071_MONOMER or MetaCyc_GJUJ_4094_MONOMER or MetaCyc_GJUJ_4781_MONOMER or MetaCyc_GJUJ_5372_MONOMER or MetaCyc_GJUJ_5534_MONOMER or MetaCyc_GJUJ_5604_MONOMER or MetaCyc_GJUJ_6196_MONOMER or MetaCyc_GJUJ_6210_MONOMER or MetaCyc_GJUJ_742_MONOMER or MetaCyc_GJUJ_1284_MONOMER or MetaCyc_GJUJ_2534_MONOMER

565. MNXR20969_i, EC 1.1.1.100
   H(+) + a 3-oxo-cis-Δ9-hexadecenoyl-[acp] + NADPH ⇌ a 3R-hydroxy cis Δ9-hexadecenoyl-[acp] + NADP(+)  (intracellular)
   Genes: MetaCyc_GJUJ_4071_MONOMER or MetaCyc_GJUJ_4094_MONOMER or MetaCyc_GJUJ_4781_MONOMER or MetaCyc_GJUJ_5372_MONOMER or MetaCyc_GJUJ_5534_MONOMER or MetaCyc_GJUJ_5604_MONOMER or MetaCyc_GJUJ_6196_MONOMER or MetaCyc_GJUJ_6210_MONOMER or MetaCyc_GJUJ_742_MONOMER or MetaCyc_GJUJ_1284_MONOMER or MetaCyc_GJUJ_2534_MONOMER

566. MNXR20970_i, EC 4.2.1.59
   a 3R-hydroxy cis Δ9-hexadecenoyl-[acp] ⇌ a trans-Δ3-cis-Δ9-hexadecenoyl-[acp] + H2O  (intracellular)
   Genes: MetaCyc_GJUJ_2012_MONOMER

567. MNXR20971_i, EC 1.3.1.10
   H(+) + a trans-Δ3-cis-Δ9-hexadecenoyl-[acp] + NADPH ⇌ NADP(+) + a palmitoleoyl-[acp]  (intracellular)
   Genes: MetaCyc_GJUJ_5332_MONOMER or MetaCyc_GJUJ_2378_MONOMER

568. MNXR37888_i, EC 3.1.2.14
   H2O + a palmitoleoyl-[acp] ⇌ H(+) + holo-[acyl-carrier protein] + palmitoleate  (intracellular)
   Genes: MetaCyc_GJUJ_1497_MONOMER

569. MNXR37201_i, EC 2.3.1.-
   holo-[acyl-carrier protein] + Kdo2-lipid A(6-) ⇌ (KDO)2-(lauroyl)-lipid IVA + a myristoyl-[acp]  (intracellular)
   Genes: MetaCyc_GJUJ_228_MONOMER

570. MNXR23953_i, EC 1.3.1.9
   H(+) + NADH(2-) + a trans tetradec-2-enoyl-[acp] ⇌ a myristoyl-[acp] + NAD(+)  (intracellular)
   Genes: MetaCyc_GJUJ_2532_MONOMER

571. MNXR63797_i, EC 2.3.1.41
   H(+) + a myristoyl-[acp] + malonyl-CoA ⇌ CoA + CO(2) + a 3-oxo-palmitoyl-[acp]  (intracellular)
   Genes: MetaCyc_GJUJ_5370_MONOMER or MetaCyc_GJUJ_2532_MONOMER or MetaCyc_GJUJ_2536_MONOMER

572. MNXR37885_i, EC 2.3.1.41
   CO(2) + a 3-oxo-palmitoyl-[acp] + holo-[acyl-carrier protein] ⇌ a myristoyl-[acp] + a malonyl-[acp]  (intracellular)
   Genes: MetaCyc_GJUJ_5370_MONOMER or MetaCyc_GJUJ_2532_MONOMER or MetaCyc_GJUJ_2536_MONOMER

573. MNXR23880_i, EC 1.3.1.39
   H(+) + NADPH + a trans tetradec-2-enoyl-[acp] ⇌ NADP(+) + a myristoyl-[acp]  (intracellular)

574. MNXR24130_i, EC 1.1.1.100
   H(+) + a 3-oxo-cis-Δ5-dodecenoyl-[acp] + NADPH ⇌ a 3R-hydroxy cis Δ5-dodecenoyl-[acp] + NADP(+)  (intracellular)
   Genes: MetaCyc_GJUJ_4071_MONOMER or MetaCyc_GJUJ_4094_MONOMER or MetaCyc_GJUJ_4781_MONOMER or MetaCyc_GJUJ_5372_MONOMER or MetaCyc_GJUJ_5534_MONOMER or MetaCyc_GJUJ_5604_MONOMER or MetaCyc_GJUJ_6196_MONOMER or MetaCyc_GJUJ_6210_MONOMER or MetaCyc_GJUJ_742_MONOMER or MetaCyc_GJUJ_1284_MONOMER or MetaCyc_GJUJ_2534_MONOMER

575. MNXR24131_i, EC 4.2.1.59
   a trans-Δ3-cis-Δ5-dodecenoyl-[acp] + H2O ⇌ a 3R-hydroxy cis Δ5-dodecenoyl-[acp]  (intracellular)
   Genes: MetaCyc_GJUJ_2012_MONOMER

576. MNXR20965_i, EC 1.1.1.100
   H(+) + a 3-oxo-cis-Δ7-tetradecenoyl-[acp] + NADPH ⇌ a 3R-hydroxy cis Δ7-tetradecenoyl-[acp] + NADP(+)  (intracellular)
   Genes: MetaCyc_GJUJ_4071_MONOMER or MetaCyc_GJUJ_4094_MONOMER or MetaCyc_GJUJ_4781_MONOMER or MetaCyc_GJUJ_5372_MONOMER or MetaCyc_GJUJ_5534_MONOMER or MetaCyc_GJUJ_5604_MONOMER or MetaCyc_GJUJ_6196_MONOMER or MetaCyc_GJUJ_6210_MONOMER or MetaCyc_GJUJ_742_MONOMER or MetaCyc_GJUJ_1284_MONOMER or MetaCyc_GJUJ_2534_MONOMER

577. MNXR20966_i, EC 4.2.1.59
   a 3R-hydroxy cis Δ7-tetradecenoyl-[acp] ⇌ a trans-Δ3-cis-Δ7-tetradecenoyl-[acp] + H2O  (intracellular)
   Genes: MetaCyc_GJUJ_2012_MONOMER

578. MNXR20967_i, EC 1.3.1.10
   H(+) + a trans-Δ3-cis-Δ7-tetradecenoyl-[acp] + NADPH ⇌ a cis-Δ7-tetradecenoyl-[acp] + NADP(+)  (intracellular)
   Genes: MetaCyc_GJUJ_5332_MONOMER or MetaCyc_GJUJ_2378_MONOMER

579. MNXR37316_i, EC 2.3.1.41
   a 3-oxo-cis-Δ9-hexadecenoyl-[acp] + CO(2) + holo-[acyl-carrier protein] ⇌ a cis-Δ7-tetradecenoyl-[acp] + a malonyl-[acp]  (intracellular)
   Genes: MetaCyc_GJUJ_5370_MONOMER or MetaCyc_GJUJ_2532_MONOMER or MetaCyc_GJUJ_2536_MONOMER

580. MNXR64020_i, EC 2.3.1.41
   a cis-delta11-3-oxo-C30:1-[acp] + CO(2) + holo-[acyl-carrier protein] ⇌ a cis-delta9-C28:1-[acp] + a malonyl-[acp]  (intracellular)
   Genes: MetaCyc_GJUJ_5370_MONOMER or MetaCyc_GJUJ_2532_MONOMER or MetaCyc_GJUJ_2536_MONOMER

581. MNXR64042_i, EC 1.3.1.-
   H(+) + NADH(2-) + a trans-delta2-cis-delta9-C28:2-[acp] ⇌ a cis-delta9-C28:1-[acp] + NAD(+)  (intracellular)
   Genes: MetaCyc_GJUJ_5332_MONOMER or MetaCyc_GJUJ_2378_MONOMER

582. MNXR23378_i, EC 1.8.1.4
   H(+) + NADH(2-) + a [glycine-cleavage complex H protein] N6-lipoyl-L-lysine ⇌ a [glycine-cleavage complex H protein] N6-dihydrolipoyl-L-lysine + NAD(+)  (intracellular)
   Genes: MetaCyc_GJUJ_4804_MONOMER or MetaCyc_GJUJ_1374_MONOMER or MetaCyc_GJUJ_2291_MONOMER or MetaCyc_GJUJ_3688_MONOMER

583. MNXR20390_i, EC 2.1.2.10
   a [glycine-cleavage complex H protein] N6-aminomethyldihydrolipoyl-L-lysine + (6S)-5,6,7,8-tetrahydrofolate ⇌ a [glycine-cleavage complex H protein] N6-dihydrolipoyl-L-lysine + NH4(+) + (6R)-5,10-methylenetetrahydrofolate  (intracellular)
   Genes: MetaCyc_GJUJ_1564_MONOMER or MetaCyc_GJUJ_3583_MONOMER

584. R09093 (MNXR18591_i)
   (6R)-5,10-methylenetetrahydrofolate + H2O ⇌ formaldehyde + (6S)-5,6,7,8-tetrahydrofolate  (intracellular)

585. methanol:hydrogen-peroxide oxidoreductase (MNXR4427_i), EC 1.11.1.21, 1.11.1.6, 1.11.1.7
   2 H2O + formaldehyde ⇌ methanol + hydrogen peroxide  (intracellular)
   Genes: H16_A3109 or H16_B1428 or H16_A2777

586. MNXR21002_i, EC 3.1.1.1
   H(+) + methanol + indole-3-acetate ⇌ methyl indole-3-acetate + H2O  (intracellular)
   Genes: MetaCyc_GJUJ_4861_MONOMER

587. MNXR24752_i, EC 3.1.1.1
   H(+) + methanol + salicylate ⇌ methyl salicylate + H2O  (intracellular)
   Genes: MetaCyc_GJUJ_4861_MONOMER

588. MNXR62209_i, EC 3.1.1.1
   H2O + methyl (-)-jasmonate ⇌ H(+) + methanol + jasmonate  (intracellular)
   Genes: MetaCyc_GJUJ_4861_MONOMER

589. MNXR21513_i, EC 3.1.1.85
   H(+) + a pimelyl-[acp] + methanol ⇌ a pimelyl-[acp] methyl ester + H2O  (intracellular)

590. MNXR21512_i, EC 1.3.1.10
   H(+) + an enoylpimelyl-[acp] methyl ester + NADPH ⇌ a pimelyl-[acp] methyl ester + NADP(+)  (intracellular)
   Genes: MetaCyc_GJUJ_5332_MONOMER or MetaCyc_GJUJ_2378_MONOMER

591. MNXR23932_i, EC 1.1.1.100
   H(+) + a 3-oxo-stearoyl-[acp] + NADPH ⇌ a (R)-3-hydroxystearoyl-[acp] + NADP(+)  (intracellular)
   Genes: MetaCyc_GJUJ_4071_MONOMER or MetaCyc_GJUJ_4094_MONOMER or MetaCyc_GJUJ_4781_MONOMER or MetaCyc_GJUJ_5372_MONOMER or MetaCyc_GJUJ_5534_MONOMER or MetaCyc_GJUJ_5604_MONOMER or MetaCyc_GJUJ_6196_MONOMER or MetaCyc_GJUJ_6210_MONOMER or MetaCyc_GJUJ_742_MONOMER or MetaCyc_GJUJ_1284_MONOMER or MetaCyc_GJUJ_2534_MONOMER

592. MNXR23933_i, EC 4.2.1.59
   a trans-octadec-2-enoyl-[acp] + H2O ⇌ a (R)-3-hydroxystearoyl-[acp]  (intracellular)
   Genes: MetaCyc_GJUJ_2532_MONOMER

593. MNXR19616_i, EC 1.1.1.100
   H(+) + NADPH + a 3-oxoacyl-[acp] ⇌ NADP(+) + a (3R)-3-hydroxyacyl-[acyl-carrier protein]  (intracellular)
   Genes: MetaCyc_GJUJ_4071_MONOMER or MetaCyc_GJUJ_4094_MONOMER or MetaCyc_GJUJ_4781_MONOMER or MetaCyc_GJUJ_5372_MONOMER or MetaCyc_GJUJ_5534_MONOMER or MetaCyc_GJUJ_5604_MONOMER or MetaCyc_GJUJ_6196_MONOMER or MetaCyc_GJUJ_6210_MONOMER or MetaCyc_GJUJ_742_MONOMER or MetaCyc_GJUJ_1284_MONOMER or MetaCyc_GJUJ_2534_MONOMER

594. MNXR19611_i, EC 4.2.1.59
   H2O + a trans-2-enoyl-[acyl-carrier protein] ⇌ a (3R)-3-hydroxyacyl-[acyl-carrier protein]  (intracellular)

595. MNXR20356_i, EC 1.18.1.2
   H(+) + an oxidized flavodoxin + NADPH ⇌ a reduced flavodoxin + NADP(+)  (intracellular)
   Genes: MetaCyc_GJUJ_4446_MONOMER

596. MNXR24365_i
   H2O + dATP + an oxidized flavodoxin ⇌ ATP + a reduced flavodoxin  (intracellular)

597. MNXR23876_i, EC 1.3.1.39
   H(+) + NADPH + a trans dodec-2-enoyl-[acp] ⇌ NADP(+) + a dodecanoyl-[acp]  (intracellular)

598. MNXR23952_i, EC 1.3.1.9
   H(+) + NADH(2-) + a trans dodec-2-enoyl-[acp] ⇌ a dodecanoyl-[acp] + NAD(+)  (intracellular)
   Genes: MetaCyc_GJUJ_2532_MONOMER

599. MNXR63796_i, EC 2.3.1.41
   H(+) + a dodecanoyl-[acp] + malonyl-CoA ⇌ CoA + CO(2) + a 3-oxo-myristoyl-[acp]  (intracellular)
   Genes: MetaCyc_GJUJ_5370_MONOMER or MetaCyc_GJUJ_2532_MONOMER or MetaCyc_GJUJ_2536_MONOMER

600. MNXR37884_i, EC 2.3.1.41
   CO(2) + a 3-oxo-myristoyl-[acp] + holo-[acyl-carrier protein] ⇌ a dodecanoyl-[acp] + a malonyl-[acp]  (intracellular)
   Genes: MetaCyc_GJUJ_5370_MONOMER or MetaCyc_GJUJ_2532_MONOMER or MetaCyc_GJUJ_2536_MONOMER

601. MNXR64018_i, EC 2.3.1.41
   a cis-delta19-C38:1-[acp] + a malonyl-[acp] ⇌ a cis-delta21-3-oxo-C40:1-[acp] + CO(2) + holo-[acyl-carrier protein]  (intracellular)
   Genes: MetaCyc_GJUJ_5370_MONOMER or MetaCyc_GJUJ_2532_MONOMER or MetaCyc_GJUJ_2536_MONOMER

602. MNXR64043_i, EC 1.1.1.100
   H(+) + a cis-delta21-3-oxo-C40:1-[acp] + NADPH ⇌ a cis-delta21-3-hydroxyC40:1-[acp] + NADP(+)  (intracellular)
   Genes: MetaCyc_GJUJ_4071_MONOMER or MetaCyc_GJUJ_4094_MONOMER or MetaCyc_GJUJ_4781_MONOMER or MetaCyc_GJUJ_5372_MONOMER or MetaCyc_GJUJ_5534_MONOMER or MetaCyc_GJUJ_5604_MONOMER or MetaCyc_GJUJ_6196_MONOMER or MetaCyc_GJUJ_6210_MONOMER or MetaCyc_GJUJ_742_MONOMER or MetaCyc_GJUJ_1284_MONOMER or MetaCyc_GJUJ_2534_MONOMER

603. MNXR23872_i, EC 1.3.1.39
   H(+) + NADPH + a trans-Δ2-decenoyl-[acp] ⇌ NADP(+) + a decanoyl-[acp]  (intracellular)

604. MNXR23951_i, EC 1.3.1.9
   H(+) + NADH(2-) + a trans-Δ2-decenoyl-[acp] ⇌ a decanoyl-[acp] + NAD(+)  (intracellular)
   Genes: MetaCyc_GJUJ_2532_MONOMER